tRNA charging in an organism or community that the file does not name
Subsystem of filtered-Reactions.tbl (DriesClose/Validation-PaRMMoSaHN), a genome-scale metabolic model of an organism or community that the file does not name. It holds 19 reactions and 21 genes.

- ATP + L-Tyrosine + tRNA(Tyr) <-> PPi + H+ + AMP + L-Tyrosyl-tRNA(Tyr) in the cytosol. L-Tyrosine:tRNA(Tyr) ligase (AMP-forming) (EC 6.1.1.1), encoded by EABAIN_02130.
- ATP + L-Alanine + tRNA(Ala) <-> PPi + H+ + AMP + L-Alanyl-tRNA in the cytosol. L-Alanine:tRNA(Ala) ligase (AMP-forming) (EC 6.1.1.7), encoded by EABAIN_09320.
- ATP + L-Arginine + tRNA(Arg) <-> PPi + H+ + AMP + L-Arginyl-tRNA in the cytosol. L-Arginine:tRNA(Arg) ligase (AMP-forming) (EC 6.1.1.19), encoded by EABAIN_11310.
- ATP + L-Asparagine + tRNA(Asn) <-> PPi + H+ + AMP + Asn-tRNA(Asn) in the cytosol. L-Asparagine:tRNA(Asn) ligase (AMP-forming) (EC 6.1.1.22), encoded by EABAIN_10000.
- ATP + L-Cysteine + tRNA(Cys) <-> PPi + H+ + AMP + L-Cysteinyl-tRNA(Cys) in the cytosol. L-Cysteine:tRNA(Cys) ligase (AMP-forming) (EC 6.1.1.16), encoded by EABAIN_10370.
- ATP + Glycine + tRNA(Gly) -> PPi + H+ + AMP + Glycyl-tRNA(Gly) in the cytosol. Glycine:tRNA(Gly) ligase (AMP-forming) (EC 6.1.1.14), encoded by EABAIN_05860 and EABAIN_05865.
- ATP + L-Histidine + tRNA(His) <-> PPi + H+ + AMP + L-Histidyl-tRNA(His) in the cytosol. L-Histidine:tRNA(His) ligase (AMP-forming) (EC 6.1.1.21), encoded by EABAIN_10945.
- ATP + L-Isoleucine + tRNA(Ile) -> PPi + H+ + AMP + L-Isoleucyl-tRNA(Ile) in the cytosol. L-Isoleucine:tRNA(Ile) ligase (AMP-forming) (EC 6.1.1.5), encoded by EABAIN_10435 or EABAIN_11925.
- ATP + L-Leucine + tRNA(Leu) <-> PPi + H+ + AMP + L-Leucyl-tRNA in the cytosol. L-Leucine:tRNA(Leu) ligase (AMP-forming) (EC 6.1.1.4), encoded by EABAIN_04400.
- ATP + L-Methionine + tRNA(Met) <-> PPi + H+ + AMP + L-Methionyl-tRNA in the cytosol. L-Methionine:tRNAMet ligase (AMP-forming) (EC 6.1.1.10), encoded by EABAIN_04285.
- ATP + L-Phenylalanine + tRNA(Phe) <-> PPi + H+ + AMP + L-Phenylalanyl-tRNA(Phe) in the cytosol. L-Phenylalanine:tRNA(Ala) ligase (AMP-forming) (EC 6.1.1.20), encoded by EABAIN_10825 and EABAIN_10830.
- ATP + L-Proline + tRNA(Pro) <-> PPi + 2 H+ + AMP + L-Prolyl-tRNA(Pro) in the cytosol. L-Proline:tRNA(Pro) ligase (AMP-forming) (EC 6.1.1.15), encoded by EABAIN_11725.
- ATP + L-Serine + tRNA(Ser) <-> PPi + 2 H+ + AMP + L-Seryl-tRNA(Ser) in the cytosol. L-Serine:tRNA(Ser) ligase (AMP-forming) (EC 6.1.1.11), encoded by EABAIN_09260.
- ATP + L-Threonine + tRNA(Thr) <-> PPi + 2 H+ + AMP + L-Threonyl-tRNA(Thr) in the cytosol. L-Threonine:tRNA(Thr) ligase (AMP-forming) (EC 6.1.1.3), encoded by EABAIN_10730.
- ATP + L-Tryptophan + tRNA(Trp) -> PPi + H+ + AMP + L-Tryptophanyl-tRNA(Trp) in the cytosol. L-Tryptophan -tRNA(Trp) ligase (AMP-forming) (EC 6.1.1.2), encoded by EABAIN_00260.
- ATP + L-Valine + tRNA(Val) <-> PPi + H+ + AMP + L-Valyl-tRNA(Val) in the cytosol. L-Valine:tRNAVal ligase (AMP-forming) (EC 6.1.1.9), encoded by EABAIN_10435 or EABAIN_11925.
- ATP + L-Aspartate + tRNA(Asp) <-> PPi + H+ + AMP + L-Aspartyl-tRNA(Asp) in the cytosol. L-Aspartate:tRNA(Asp) ligase (AMP-forming) (EC 6.1.1.23), encoded by EABAIN_10000 or EABAIN_10930.
- ATP + L-Glutamate + tRNA-Glu -> PPi + H+ + AMP + L-Glutamyl-tRNA-Glu in the cytosol. L-Glutamate:tRNA(Glu) ligase (AMP-forming) (EC 6.1.1.17), encoded by EABAIN_11390.
- ATP + L-Lysine + tRNA(Lys) <-> PPi + H+ + AMP + L-Lysine-tRNA (Lys) in the cytosol. Lysyl-tRNA synthetase (EC 6.1.1.6), encoded by EABAIN_02070.